Citric acid cycle in Photobacterium damselae Phdp Wu 1
Subsystem of AGORA2 Photobacterium damselae Phdp Wu 1, a genome-scale metabolic model of Photobacterium damselae Phdp Wu 1, version 2.01. It holds 18 reactions and 21 genes.
Reactions are grouped by the subsystem they have in other AGORA2 strains.

reaction | equation | compartment | EC | gene rule | PMID
aconitase (half-reaction A, Citrate hydro-lyase) | Citrate <-> cis-Aconitate + H2O | cytoplasm | 4.2.1.3 | BST98_RS02015 or (unknown gene and BST98_RS02015) | -
aconitase (half-reaction B, Isocitrate hydro-lyase) | cis-Aconitate + H2O <-> Isocitrate | cytoplasm | 4.2.1.3 | BST98_RS02015 or (unknown gene and BST98_RS02015) | -
Isocitrate lyase | Isocitrate -> glyoxylate + Succinate | cytoplasm | 4.1.3.1 | BST98_RS11320 | -
succinate dehydrogenase | FAD + Succinate <-> FADH2 + Fumarate | cytoplasm | 1.3.5.2 | BST98_RS09955 or BST98_RS09950 or ((BST98_RS09940 or BST98_RS13415) and (BST98_RS09945 or BST98_RS13410) and unknown gene) or BST98_RS13425 or BST98_RS13420 | -
fumarate reductase | Fumarate + Menaquinol 8 -> Menaquinone 8 + Succinate | cytoplasm | 1.3.99.1 | BST98_RS13410 or BST98_RS09945 or (unknown gene and BST98_RS09950 and BST98_RS13420 and unknown gene and BST98_RS09955 and BST98_RS13425) or ((BST98_RS13410 or BST98_RS09945) and (BST98_RS09940 or BST98_RS13415)) | -
succinate dehydrogenase (irreversible) | Ubiquinone-8 + Succinate -> Fumarate + Ubiquinol-8 | cytoplasm | 1.3.5.2 | BST98_RS13410 or BST98_RS09945 or (unknown gene and BST98_RS09950 and unknown gene and BST98_RS09955 and BST98_RS13420 and BST98_RS13425) or ((BST98_RS13415 or BST98_RS09940) and (BST98_RS13410 or BST98_RS09945)) | -
fumarate reductase | 2-Demethylmenaquinol 8 + Fumarate -> 2-Demethylmenaquinone 8 + Succinate | cytoplasm | 1.3.99.1 | BST98_RS09945 or BST98_RS13410 or (unknown gene and BST98_RS09950 and unknown gene and BST98_RS13420 and BST98_RS09955 and BST98_RS13425) or ((BST98_RS13410 or BST98_RS09945) and (BST98_RS09940 or BST98_RS13415)) | -
succinyl-CoA synthetase (ADP-forming) | ATP + CoA + Succinate <-> ADP + phosphate + Succinyl-CoA | cytoplasm | 6.2.1.5 | BST98_RS09925 and BST98_RS09920 | -
succinyl-CoA:enzyme N6-(dihydrolipoyl)lysine S-succinyltransferase, irreversible | dihydrolipoamide + Succinyl-CoA -> S-Succinyldihydrolipoamide + CoA | cytoplasm | - | BST98_RS09930 | -
3-Carboxy-1-hydroxypropyl-ThPP:lipoamide | 3-Carboxy-1-hydroxypropyl-ThPP + lipoamide <-> S-Succinyldihydrolipoamide + Thiamine diphosphate | cytoplasm | 1.2.4.2 | BST98_RS09935 | -
2-oxoglutarate dehydrogenase | 2-Oxoglutarate + H+ + Thiamine diphosphate -> 3-Carboxy-1-hydroxypropyl-ThPP + CO2 | cytoplasm | 1.2.4.2 | BST98_RS09935 | -
fumarate reductase | Fumarate + Ubiquinol-8 -> Ubiquinone-8 + Succinate | cytoplasm | 1.3.99.1 | - | -
Fumarase | Fumarate + H2O <-> L-malate | cytoplasm | 4.2.1.2 | BST98_RS06160 or BST98_RS18090 | -
Malate Dehydrogenase | L-malate + NAD+ <-> H+ + NADH + Oxaloacetate | cytoplasm | 1.1.1.299, 1.1.1.37 | BST98_RS12880 | -
Oxaloacetate synthase, reversible | Citrate + CoA + H+ <-> Acetyl-CoA + H2O + Oxaloacetate | cytoplasm | 2.3.3.1, 2.3.3.3, 4.1.3.7 | BST98_RS09960 | -
phosphoenolpyruvate carboxykinase | ATP + Oxaloacetate -> ADP + CO2 + Phosphoenolpyruvate | cytoplasm | 4.1.1.49 | BST98_RS14005 | -
malic enzyme (NAD) | L-malate + NAD+ -> CO2 + NADH + Pyruvate | cytoplasm | 1.1.1.38 | BST98_RS07190 or BST98_RS15920 | -
succinate dehyrdogenase | FADH2 + Ubiquinone-8 <-> FAD + Ubiquinol-8 | cytoplasm | 1.3.99.1 | ((BST98_RS13415 or BST98_RS09940) and (BST98_RS09945 or BST98_RS13410)) or BST98_RS09955 or BST98_RS09950 | -